Folate Biosynthesis in Anaplasma marginale str. St. Maries
Subsystem of Anaplasma marginale str. St. Maries SEED model (ModelSEED/ProjectNotebooks), a genome-scale metabolic model of Anaplasma marginale str. St. Maries. It holds 10 reactions and 7 genes.

- NADP + 5-10-Methylenetetrahydrofolate <-> NADPH + 5-10-Methenyltetrahydrofolate in the cytosol. 5,10-methylenetetrahydrofolate:NADP+ oxidoreductase (EC 1.5.1.5), encoded by peg.264.
- Dihydroneopterin <-> Glycolaldehyde + 6-hydroxymethyl dihydropterin in the cytosol. 2-Amino-4-hydroxy-6-(D-erythro-1,2,3-trihydroxypropyl)-7,8- (EC 4.1.2.25), encoded by peg.59.
- ABEE + 6-hydroxymethyl dihydropterin <-> H2O + Dihydropteroate in the cytosol. 2-Amino-4-hydroxy-6-hydroxymethyl-7,8-dihydropteridine:4- (EC 2.5.1.15), encoded by peg.669.
- ATP + L-Glutamate + Dihydropteroate -> ADP + Phosphate + H+ + Dihydrofolate in the cytosol. 7,8-dihydropteroate:L-glutamate ligase (ADP-forming) (EC 6.3.2.12), encoded by peg.258.
- NADP + Tetrahydrofolate <-> NADPH + H+ + Dihydrofolate in the cytosol. 5,6,7,8-Tetrahydrofolate:NADP+ oxidoreductase (EC 1.5.1.3), encoded by peg.93.
- NADP + Dihydrofolate <-> NADPH + H+ + Folate in the cytosol. Dihydrofolate:NADP+ oxidoreductase (EC 1.5.1.3), encoded by peg.93.
- ATP + 6-hydroxymethyl dihydropterin <-> AMP + 2-Amino-4-hydroxy-6-hydroxymethyl-7-8-dihydropteridinediphosphate in the cytosol. ATP:2-amino-4-hydroxy-6-hydroxymethyl-7,8-dihydropteridine (EC 2.7.6.3), encoded by peg.698.
- ABEE + 2-Amino-4-hydroxy-6-hydroxymethyl-7-8-dihydropteridinediphosphate -> PPi + Dihydropteroate in the cytosol. 2-Amino-4-hydroxy-6-hydroxymethyl-7,8-dihydropteridine- (EC 2.5.1.15), encoded by peg.669.
- H2O + Glycine + 5-10-Methylenetetrahydrofolate <-> L-Serine + Tetrahydrofolate in the cytosol. 5,10-Methylenetetrahydrofolate:glycine hydroxymethyltransferase (EC 2.1.2.1), encoded by peg.237.
- ATP + L-Glutamate + Tetrahydrofolate -> ADP + Phosphate + H+ + THF-L-glutamate in the cytosol. Tetrahydrofolate:L-glutamate gamma-ligase (ADP-forming) (EC 6.3.2.17), encoded by peg.258.

Genes: peg.264, peg.258, peg.669, peg.93, peg.698, peg.59, peg.237